Vitamin B6 metabolism in Corynebacterium callunae DSM 20147
Subsystem of KBase model GCF_000344785.1, a genome-scale metabolic model of Corynebacterium callunae DSM 20147. It holds 4 reactions and 5 genes.
The model file names no subsystems; reactions are grouped by the subsystem or pathway that their identifiers have in BiGG, VMH, KEGG or MetaCyc, so a group may be only a fragment of its pathway.

1. D-erythrose 4-phosphate:NAD+ oxidoreductase, EC 1.2.1.72
   H2O + NAD + D-Erythrose4-phosphate → NADH + 2 H+ + 4-Phosphoerythronate  (cytosol)
   Genes: H924_RS07580

2. O-Phospho-4-hydroxy-L-threonine phospho-lyase (adding water), EC 4.2.3.1
   H2O + 4-(Phosphonooxy)-threonine → Phosphate + 4-Hydroxy-L-threonine  (cytosol)
   Genes: H924_RS09445

3. Pyridoxal 5-phosphate synthase
   L-Glutamine + Glyceraldehyde3-phosphate + D-Ribulose5-phosphate → 3 H2O + Phosphate + Pyridoxal phosphate + L-Glutamate + H+  (cytosol)
   Genes: H924_RS03620 or H924_RS03615

4. O-Phospho-4-hydroxy-L-threonine:2-oxoglutarate aminotransferase, EC 2.6.1.52
   2-Oxoglutarate + 4-(Phosphonooxy)-threonine ⇌ L-Glutamate + 2-Oxo-3-hydroxy-4-phosphobutanoate  (cytosol)
   Genes: H924_RS04040